Organism: Escherichia coli E24377A
Category: Metabolite Pathway / Metabolic

## Description
The degradation of galactose, also known as Leloir pathway, requires 3 main enzymes once Beta-D-galactose has been converted to galactose through an Aldose-1-epimerase. These are: galactokinase , galactose-1-phosphate uridylyltransferase and UDP-glucose 4-epimerase. Beta-D-galactose can be uptaken from the environment through a galactose proton symporter. It can also be produced by lactose degradation involving a lactose permease to uptake lactose from the environment and a beta-galactosidase to turn lactose into Beta-D-galactose. Galactose is degraded through the following process: Beta-D-galactose is introduced into the cytoplasm through a galactose proton symporter, or it can be synthesized from an alpha lactose that is introduced into the cytoplasm through a lactose permease. Alpha lactose interacts with water through a beta-galactosidase resulting in a beta-D-glucose and beta-D-galactose. Beta-D-galactose is isomerized into D-galactose. D-Galactose undergoes phosphorylation through a galactokinase, hence producing galactose 1 phosphate. On the other side of the pathway, a gluose-1-phosphate (product of the interaction of alpha-D-glucose 6-phosphate with a phosphoglucomutase resulting in a alpha-D-glucose-1-phosphate, an isomer of Glucose 1-phosphate, or an isomer of Beta-D-glucose 1-phosphate) interacts with UTP and a hydrogen ion in order to produce a uridine diphosphate glucose. This is followed by the interaction of galactose-1-phosphate with an established amount of uridine diphosphate glucose through a galactose-1-phosphate uridylyltransferase, which in turn output a glucose-1-phosphate and a uridine diphosphate galactose. The glucose -1-phosphate is transformed into a uridine diphosphate glucose through UTP--glucose-1-phosphate uridylyltransferase. The product, uridine diphosphate glucose, can undergo a reversible reaction in which it can be turned into uridine diphosphategalactose through an UDP-glucose 4-epimerase, and so the cycle can keep going as long as more lactose or galactose is imported into the cell.

## References
PMID 3158881, PMID 8905232, PMID 9278503, PMID 7966338, PMID 6313347, PMID 17126292, PMID 9097039, PMID 16738553, PMID 1530890, PMID 14702039

Pathway: Galactose Degradation/Leloir Pathway (SMP0436243)